Folate metabolism in Clostridioides difficile 70 100 2010
Subsystem of AGORA2 Clostridioides difficile 70 100 2010, a genome-scale metabolic model of Clostridioides difficile 70 100 2010, version 2.01. It holds 29 reactions and 32 genes.

- chorismate + L-glutamine => 4-amino-4-deoxychorismate + L-glutamate in the cytosol. 4-amino-4-deoxychorismate synthase (EC 2.6.1.85), encoded by 1002369.4.2433_21.peg or 1002369.4.2434_22.peg.
- 4-amino-4-deoxychorismate => 4-Aminobenzoate + proton + Pyruvate in the cytosol. 4-aminobenzoate synthase (EC 4.1.3.38), encoded by 1002369.4.2435.peg.
- 2-Amino-4-hydroxy-6-hydroxymethyl-7,8-dihydropteridine + 4-Aminobenzoate => Dihydropteroate + Water in the cytosol. dihydropteroate synthase (EC 2.5.1.15), encoded by (WP_021363468.1 or HMPREF9945_RS05840) or WP_003439423.1.
- ATP + Dihydropteroate + L-glutamate => ADP + 7,8-Dihydrofolate + proton + hydrogenphosphate in the cytosol. dihydrofolate synthase (EC 6.3.2.12), encoded by 1002369.4.947_11_19.peg.
- 7,8-Dihydrofolate + Nicotinamide adenine dinucleotide phosphate <=> Folate + Nicotinamide adenine dinucleotide phosphate - reduced in the cytosol. dihydrofolate reductase (EC 1.5.1.3), encoded by HMPREF9945_RS11680 or KNZ77_RS16830 [WP_009891785.1].
- 7,8-Dihydrofolate + proton + Nicotinamide adenine dinucleotide phosphate - reduced <=> Nicotinamide adenine dinucleotide phosphate + 5,6,7,8-Tetrahydrofolate in the cytosol. Dihydrofolate Reductase (EC 1.5.1.3), encoded by 1002369.4.1251_12.peg or 1002369.4.2438_16.peg.
- 5-formyltetrahydrofolate(2-) + L-glutamate <=> proton + N-Formyl-L-glutamate + 5,6,7,8-Tetrahydrofolate in the cytosol. 5-Formyltetrahydrofolate:L-glutamate N-formiminotransferase, encoded by HMPREF9945_RS00695 or fmt [WP_003431156.1].
- ATP + L-glutamate + 5,6,7,8-Tetrahydrofolate => ADP + proton + hydrogenphosphate + Tetrahydrofolyl-[Glu](2) in the cytosol. TetrahydrofolateL-glutamate gamma-ligase (ADP-forming) (EC 6.3.2.17), encoded by 1002369.4.947_11_19.peg.
- ATP + Formate + 5,6,7,8-Tetrahydrofolate => 10-Formyltetrahydrofolate + ADP + hydrogenphosphate in the cytosol. Formate-Tetrahydrofolate Ligase (EC 6.3.2.17), encoded by KNZ77_RS03925 [WP_009888533.1] or HMPREF9945_RS10030.
- 10-Formyltetrahydrofolate + ATP + 4 L-glutamate => 10-formyltetrahydrofolate-[Glu](5) + ADP + 3 Water + proton + hydrogenphosphate in the cytosol. Folylpolyglutamate Synthetase (10Fthf) (EC 6.3.2.17), encoded by HMPREF9945_RS13175 and HMPREF9945_RS13175.
- Water + 5,10-Methenyltetrahydrofolate <=> 10-Formyltetrahydrofolate + proton in the cytosol. Methenyltetrahydrofolate Cyclohydrolase (EC 3.5.4.9), encoded by (KNZ77_RS03925 [WP_009888533.1] or HMPREF9945_RS10030) or (HMPREF9945_RS10020 and HMPREF9945_RS10020).
- 5-Formiminotetrahydrofolate + L-glutamate <=> N-Formimidoyl-L-glutamate + proton + 5,6,7,8-Tetrahydrofolate in the cytosol. Glutamate formiminotransferase (EC 2.1.2.5) @ Glutamate formyltransferase, encoded by HMPREF9945_RS00695 or fmt [WP_003431156.1].
- Glycine + Nicotinamide adenine dinucleotide + 5,6,7,8-Tetrahydrofolate => Carbon dioxide + 5,10-Methylenetetrahydrofolate + Nicotinamide adenine dinucleotide - reduced + Ammonium in the cytosol. Glycine Cleavage System (EC 2.1.2.10), encoded by purN [WP_003436064.1] or HMPREF9945_RS11900.
- 5-Methyltetrahydrofolate + Nicotinamide adenine dinucleotide phosphate <=> 2 proton + 5,10-Methylenetetrahydrofolate + Nicotinamide adenine dinucleotide phosphate - reduced in the cytosol. methylenetetrahydrofolate reductase NADPH2 (EC 1.5.1.20), encoded by KNZ77_RS03945 [WP_003436920.1] or HMPREF9945_RS10010.
- 5,10-Methylenetetrahydrofolate + Nicotinamide adenine dinucleotide phosphate <=> 5,10-Methenyltetrahydrofolate + Nicotinamide adenine dinucleotide phosphate - reduced in the cytosol. Methylenetetrahydrofolate Dehydrogenase (NADP) (EC 1.5.1.5), encoded by HMPREF9945_RS10020 and HMPREF9945_RS10020.
- 5-formyltetrahydrofolate(2-) + proton <=> Water + 5,10-Methenyltetrahydrofolate in the cytosol. aminomethyltransferase, encoded by HMPREF9945_RS11900 or purN [WP_003436064.1].
- 5-Formiminotetrahydrofolate + 2 proton <=> 5,10-Methenyltetrahydrofolate + Ammonium in the cytosol. Formiminotetrahydrofolate Cyclodeaminase (Ec 4.3.1.4) (EC 3.2.1.18), encoded by HMPREF9945_RS10025.
- N2-Formyl-N1-(5-phospho-D-ribosyl)glycinamide + 2 proton + 5,6,7,8-Tetrahydrofolate <=> N1-(5-Phospho-D-ribosyl)glycinamide + Water + 5,10-Methenyltetrahydrofolate in the cytosol. rxn03005, encoded by purN [WP_003436064.1] or HMPREF9945_RS11900.
- 2-Amino-4-hydroxy-6-hydroxymethyl-7,8-dihydropteridine diphosphate + 4-Aminobenzoate => Dihydropteroate + Diphosphate in the cytosol. dihydropteroate synthase (EC 2.5.1.15), encoded by 1002369.4.2438_16.peg.
- meso-2,6-Diaminoheptanedioate + Water + Nicotinamide adenine dinucleotide phosphate <=> proton + L-2-Amino-6-oxopimelate + Nicotinamide adenine dinucleotide phosphate - reduced + Ammonium in the cytosol. Meso-diaminopimelate D-dehydrogenase (EC 1.4.1.16), encoded by 1002369.4.2683.peg or 1002369.4.656.peg.
- 7,8-dihydroneopterin 3-triphosphate(4-) + Water => Dihydroneopterin monophosphate + proton + Diphosphate in the cytosol. Dihydroneopterin triphosphate pyrophosphatase (EC 3.6.1.-), no gene assigned.
- Dihydroneopterin monophosphate + Water => Dihydroneopterin + hydrogenphosphate in the cytosol. Dihydroneopterin monophosphate dephosphorylase (EC 3.6.1.-), no gene assigned.
- Dihydroneopterin => 2-Amino-4-hydroxy-6-hydroxymethyl-7,8-dihydropteridine + glycolaldehyde in the cytosol. dihydroneopterin aldolase (EC 4.1.2.25), encoded by 1002369.4.2439_7.peg.
- 2-Amino-4-hydroxy-6-hydroxymethyl-7,8-dihydropteridine + ATP => 2-Amino-4-hydroxy-6-hydroxymethyl-7,8-dihydropteridine diphosphate + AMP + proton in the cytosol. 2-amino-4-hydroxy-6-hydroxymethyldihydropteridine diphosphokinase (EC 2.7.6.3), encoded by 1002369.4.2437_1.peg or 1002369.4.2440.peg.
- 5-formyltetrahydrofolate(2-) + ATP => ADP + 5,10-Methenyltetrahydrofolate + hydrogenphosphate in the cytosol. 5-Formethyltetrahydrofolate Cyclo-Ligase (EC 6.3.3.2), encoded by HMPREF9945_RS08220 or WP_003437817.1.
- GTP + Water => Formamidopyrimidine nucleoside triphosphate in the cytosol. GTP 7, 8-8, 9-Dihydrolase (EC 3.5.4.16), encoded by HMPREF9945_RS05845 or (ade [WP_003439445.1] or HMPREF9945_RS04620).
- Formamidopyrimidine nucleoside triphosphate + Water => 2,5-Diaminopyrimidine nucleoside triphosphate + Formate + proton in the cytosol. Formamidopyrimidine Nucleoside Triphosphate 7, 8-8, 9-Dihydrolase (EC 3.5.4.16), encoded by HMPREF9945_RS05845 or (HMPREF9945_RS04620 or ade [WP_003439445.1]).
- 2,5-Diaminopyrimidine nucleoside triphosphate => 2,5-Diamino-6-(5-triphosphoryl-3,4-trihydroxy-2-oxopentyl)- amino-4-oxopyrimidine in the cytosol. GTP 7, 8-8, 9-Dihydrolase (EC 3.5.4.16), encoded by HMPREF9945_RS05845 or (HMPREF9945_RS04620 or ade [WP_003439445.1]).
- 7,8-dihydroneopterin 3-triphosphate(4-) + Water => 2,5-Diamino-6-(5-triphosphoryl-3,4-trihydroxy-2-oxopentyl)- amino-4-oxopyrimidine in the cytosol. 2-Amino-4-Hydroxy-6- (Erythro-1, 2, 3-Trihydroxypropyl) Dihydropteridine Triphosphate 7, 8-8, 9-Dihydrolase (EC 3.5.4.16), encoded by HMPREF9945_RS05845 or (HMPREF9945_RS04620 or ade [WP_003439445.1]).